bigg_universe (cdanielmachado/carveme): Pantothenate and CoA biosynthesis
Organism: an organism or community that the file does not name
26 reactions.
The model file names no subsystems; reactions are grouped by the subsystem or pathway that their identifiers have in BiGG, VMH, KEGG or MetaCyc, so a group may be only a fragment of its pathway.

1. 2-dehydropantoate formaldehyde-lyase (3-methyl-2-oxobutanoate-forming), EC 2.1.2.11, 4.1.2.12
   2-Dehydropantoate <-> 3-Methyl-2-oxobutanoate + Formaldehyde  (cytosol)

2. CoA:apo-[acyl-carrier-protein] pantetheinephosphotransferase, chloroplast, EC 2.7.8.7
   Apoprotein + CoA <-> Acyl carrier protein + Adenosine 3',5'-bisphosphate  (chloroplast)

3. Acyl carrier protein synthase  mitochondrial, EC 3.6.1.-
   CoA + H2O <-> 2 H+ + Pantetheine 4'-phosphate + Adenosine 3',5'-bisphosphate  (mitochondria)

4. Panthetheine phosphate adenylyltransferase, EC 2.7.7.3
   ATP + H+ + Pantetheine 4'-phosphate <-> Dephospho-CoA + Diphosphate  (mitochondria)

5. Dephospho CoA kinase  mitochondrial, EC 2.7.1.24
   ATP + Dephospho-CoA <-> ADP + CoA + H+  (mitochondria)

6. ATP:pantothenoyl-L-cysteine 4'-phosphotransferase, EC 2.7.1.33
   ATP + N-Pantothenoylcysteine <-> N-((R)-4-Phosphopantothenoyl)-L-cysteine + ADP + H+  (cytosol)

7. ATP:pantothenoyl-L-cysteine 4'-phosphotransferase
   ATP + N-Pantothenoylcysteine <-> N-((R)-4-Phosphopantothenoyl)-L-cysteine + ADP  (cytosol)

8. Biotin synthase, EC 2.8.1.6
   Dethiobiotin + Sulfur <-> Biotin + 2 H+  (cytosol)

9. CoA hydrolase  peroxisomal, EC 3.6.1.-
   CoA + H2O <-> 2 H+ + Pantetheine 4'-phosphate + Adenosine 3',5'-bisphosphate  (peroxisome/glyoxysome)

10. GCOADH
   FAD + Glutaryl-CoA <-> FADH2 + Glutaconyl-CoA  (cytosol)

11. 5,10-Methylenetetrahydrofolate:3-methyl-2-oxobutanoate hydroxymethyltransferase, EC 2.1.2.11
   3-Methyl-2-oxobutanoate + H2O + 5,10-Methylenetetrahydrofolate <-> 2-Dehydropantoate + 5,6,7,8-Tetrahydrofolate  (mitochondria)

12. 2 dehydropantoate 2 reductase  mitochondrial, EC 1.1.1.169
   2-Dehydropantoate + H+ + NADPH <-> NADP+ + (R)-Pantoate  (mitochondria)

13. Pantoate:beta-alanine ligase (AMP-forming), EC 6.3.2.1
   Beta-Alanine + ATP + (R)-Pantoate <-> AMP + 3 H+ + (R)-Pantothenate + Diphosphate  (mitochondria)

14. PNCDC_1
   2 H+ + N-Pantothenoylcysteine <-> CO2 + Pantetheine  (cytosol)

15. ATP:pantetheine 4'-phosphotransferase, EC 2.7.1.33, 2.7.1.34
   ATP + Pantetheine <-> ADP + H+ + Pantetheine 4'-phosphate  (cytosol)

16. ACPPD
   H2O + Holo[acp] <-> Apo[acp] + 2 H+ + Pantetheine 4'-phosphate  (cytosol)

17. HACPS
   Apo[acp] + CoA <-> Holo[acp] + Adenosine 3',5'-bisphosphate  (cytosol)

18. MCOATA_2
   Holo[acp] + Malonyl CoA <-> CoA + Malonyl acyl carrier protein  (cytosol)

19. Pantoate:NADP+ 2-oxidoreductase, nucleus, EC 1.1.1.169
   NADP+ + (R)-Pantoate <-> 2-Dehydropantoate + H+ + NADPH  (nucleus)

20. Poylamine oxidase, EC 1.5.3.16
   N1 Acetylspermine + H2O + O2 <-> N1-Acetylspermidine + 3 Aminopropanal C3H8NO + Hydrogen peroxide  (cytosol)

21. Polyamine oxidase
   N1-Acetylspermidine + H2O + O2 <-> 3 Aminopropanal C3H8NO + N Acetylputrescine + Hydrogen peroxide  (cytosol)

22. Aldehyde dehydrogenase  3 aminopropanal  NAD, EC 1.2.1.19, 1.2.1.3, 1.2.1.5
   3 Aminopropanal C3H8NO + H2O + NAD+ <-> Beta-Alanine + 2 H+ + NADH  (cytosol)

23. Pantoate---beta-alanine ligase, EC 6.3.2.1
   Beta-Alanine + ATP + (R)-Pantoate <-> AMP + 2 H+ + (R)-Pantothenate + Diphosphate  (cytosol)

24. Poylamine oxidase, EC 1.5.3.16, 1.5.3.17
   H2O + O2 + Spermine <-> 3 Aminopropanal C3H8NO + Hydrogen peroxide + Spermidine  (cytosol)

25. Pyruvate:pyruvate acetaldehydetransferase (decarboxylating), chloroplast, EC 2.2.1.6
   H+ + 2 Pyruvate <-> (S)-2-Acetolactate + CO2  (chloroplast)

26. 2,3-Dihydroxy-3-methylbutanoate:NADP+ oxidoreductase (isomerizing), chloroplast, EC 1.1.1.383, 1.1.1.86
   (S)-2-Acetolactate + H+ + NADPH <-> (R)-2,3-Dihydroxy-3-methylbutanoate + NADP+  (chloroplast)